One subsystem of AGORA2 Akkermansia muciniphila ATCC BAA 835, a genome-scale metabolic model of Akkermansia muciniphila ATCC BAA 835, version 2.01: 12 reactions and 12 genes.

reaction | equation | compartment | EC | gene rule | PMID
ATP phosphoribosyltransferase | ATP + 5-Phospho-alpha-D-ribose 1-diphosphate -> Diphosphate + 1-(5-Phosphoribosyl)-ATP | cytosol | 2.4.2.17 | 349741.23.peg.1309 | -
phosphoribosyl-ATP pyrophosphatase | H2O + 1-(5-Phosphoribosyl)-ATP -> H+ + Diphosphate + 1-(5-Phosphoribosyl)-AMP | cytosol | 3.6.1.31 | 349741.23.peg.712 | -
phosphoribosyl-AMP cyclohydrolase | H2O + 1-(5-Phosphoribosyl)-AMP -> 1-(5-Phosphoribosyl)-5-[(5-phosphoribosylamino)methylideneamino]imidazole-4-carboxamide | cytosol | 3.5.4.19 | 349741.6.692_5.peg | -
1-(5-phosphoribosyl)-5-[(5-phosphoribosylamino)methylideneamino)imidazole-4-carboxamide isomerase | 1-(5-Phosphoribosyl)-5-[(5-phosphoribosylamino)methylideneamino]imidazole-4-carboxamide <-> 5-[(5-phospho-1-deoxyribulos-1-ylamino)methylideneamino]-1-(5-phosphoribosyl)imidazole-4-carboxamide | cytosol | 5.3.1.16 | 349741.6.1655_6.peg | -
Imidazole-glycerol-3-phosphate synthase | L-glutamine + 5-[(5-phospho-1-deoxyribulos-1-ylamino)methylideneamino]-1-(5-phosphoribosyl)imidazole-4-carboxamide -> 5-Amino-1-(5-Phospho-D-ribosyl)imidazole-4-carboxamide + D-erythro-1-(Imidazol-4-yl)glycerol 3-phosphate + L-glutamate + H+ | cytosol | 2.4.2.- | 349741.23.peg.1741 or 349741.23.peg.869 | -
imidazoleglycerol-phosphate dehydratase | D-erythro-1-(Imidazol-4-yl)glycerol 3-phosphate -> H2O + 3-(Imidazol-4-yl)-2-oxopropyl phosphate | cytosol | 4.2.1.19 | 349741.6.1673_8.peg | -
Histidinol-phosphate aminotransferase (EC 2.6.1.9) | 2-Oxoglutarate + L-Histidinol phosphate <-> L-glutamate + 3-(Imidazol-4-yl)-2-oxopropyl phosphate | cytosol | 2.6.1.9 | 349741.6.1984_9.peg | -
histidinol-phosphatase | H2O + L-Histidinol phosphate -> L-Histidinol + phosphate | cytosol | 3.1.3.15 | 349741.6.1617_11.peg | -
histidinol dehydrogenase | H2O + L-Histidinol + 2 NAD+ -> 3 H+ + L-histidine + 2 NADH | cytosol | 1.1.1.23 | 349741.6.1945_15.peg | -
L-histidinol:NAD+ oxidoreductase | L-Histidinol + NAD+ <-> H+ + L-Histidinal + NADH | cytosol | - | 349741.23.peg.2030 | -
L-histidinal:NAD+ oxidoreductase | H2O + L-Histidinal + NAD+ -> 2 H+ + L-histidine + NADH | cytosol | - | 349741.23.peg.2030 | -
iad[c] amidohydrolase | H2O + Indole-3-acetamide -> indole-3-acetate + Ammonium | cytosol | 3.5.1.4 | 349741.23.peg.2520 | -

Subsystem: Histidine metabolism